One subsystem of Lactobacillus crispatus strain C037 (Tjmoutinho/Lactobacillus), a genome-scale metabolic model of Lactobacillus crispatus: 11 reactions and 10 genes.
The model file names no subsystems; reactions are grouped by the subsystem or pathway that their identifiers have in BiGG, VMH, KEGG or MetaCyc, so a group may be only a fragment of its pathway.

1. alpha,alpha-Trehalose:orthophosphate beta-D-glucosyltransferase, EC 2.4.1.64
   Phosphate + TRHL <=> D-Glucose + beta-D-Glucose 1-phosphate  (cytosol)
   Genes: 47770__SBML_DOT*SBML_DOT__peg_._1189

2. Maltose:phosphate 1-beta-D-glucosyltransferase, EC 2.4.1.8
   Phosphate + Maltose <=> D-Glucose + beta-D-Glucose 1-phosphate  (cytosol)
   Genes: 47770__SBML_DOT*SBML_DOT__peg_._1189

3. alpha,alpha-Trehalose-6-phosphate phosphoglucohydrolase, EC 3.2.1.122, 3.2.1.93
   H2O + Trehalose 6-phosphate <=> D-Glucose + D-glucose-6-phosphate  (cytosol)
   Genes: 47770__SBML_DOT*SBML_DOT__peg_._1243

4. Maltodextrin glucosidase (maltotriose), EC 2.4.1.8, 3.2.1.20
   H2O + Amylotriose <=> D-Glucose + Maltose  (cytosol)
   Genes: 47770__SBML_DOT*SBML_DOT__peg_._1187 or 47770__SBML_DOT*SBML_DOT__peg_._180

5. maltose glucohydrolase, EC 3.2.1.20
   H2O + Maltose => 2 D-Glucose  (cytosol)
   Genes: (47770__SBML_DOT*SBML_DOT__peg_._1187 or 47770__SBML_DOT*SBML_DOT__peg_._180) or 47770__SBML_DOT*SBML_DOT__peg_._586

6. beta-D-Glucose 1-phosphate 1,6-phosphomutase, EC 5.4.2.6
   beta-D-Glucose 1-phosphate <=> beta-D-Glucose 6-phosphate  (cytosol)
   Genes: 47770__SBML_DOT*SBML_DOT__peg_._1190 or 47770__SBML_DOT*SBML_DOT__peg_._1190

7. cellobiose glucohydrolase, EC 3.2.1.21
   H2O + CELB => 2 beta-D-Glucose  (cytosol)
   Genes: 47770__SBML_DOT*SBML_DOT__peg_._1524

8. Maltose-6'-phosphate 6-phosphoglucohydrolase, EC 3.2.1.122
   H2O + maltose-6-phosphate => D-Glucose + D-glucose-6-phosphate  (cytosol)
   Genes: 47770__SBML_DOT*SBML_DOT__peg_._319

9. cellobiose glucohydrolase, EC 3.2.1.21, 3.2.1.74
   H2O + CELB => 2 D-Glucose  (cytosol)
   Genes: 47770__SBML_DOT*SBML_DOT__peg_._1524

10. sucrose:phosphate alpha-D-glucosyltransferase, EC 2.4.1.7
   Phosphate + Sucrose <=> D-Fructose + Glucose-1-phosphate  (cytosol)
   Genes: 47770__SBML_DOT*SBML_DOT__peg_._60

11. 3-phospho-D-glyceroyl-phosphate:alpha-D-glucose-1-phosphate 6-phosphotransferase, EC 2.7.1.106
   H+ + Glucose-1-phosphate + 1,3-Bisphospho-D-glycerate <=> 3-Phosphoglycerate + alpha-D-glucose-1,6-biphosphate  (cytosol)
   Genes: 47770__SBML_DOT*SBML_DOT__peg_._510

Genes: 47770__SBML_DOT*SBML_DOT__peg_._1187, 47770__SBML_DOT*SBML_DOT__peg_._180, 47770__SBML_DOT*SBML_DOT__peg_._586, 47770__SBML_DOT*SBML_DOT__peg_._1189, 47770__SBML_DOT*SBML_DOT__peg_._1524, 47770__SBML_DOT*SBML_DOT__peg_._510, 47770__SBML_DOT*SBML_DOT__peg_._1190, 47770__SBML_DOT*SBML_DOT__peg_._1243, 47770__SBML_DOT*SBML_DOT__peg_._319, 47770__SBML_DOT*SBML_DOT__peg_._60

Subsystem: Starch and sucrose metabolism